Amino sugar and nucleotide sugar metabolism in an organism or community that the file does not name
Subsystem of target_model_Cluster15_nrps (kaist-sbml/gem), a genome-scale metabolic model of an organism or community that the file does not name. It holds 8 reactions and 12 genes.

1. protein-N(pi)-phosphohistidine:N-acetylmuramate 6-phosphotransferase (R08559)
   N-acetylmuramate + Protein N(pi)-phospho-L-histidine <-> a [protein]-L-histidine + N-acetylmuramate 6-phosphate  (cytoplasm)
   Genes: XNR_RS01520 and XNR_RS11840

2. protein-N(pi)-phosphohistidine:D-glucosamine 6-phosphotransferase (R02631)
   2-ammonio-2-deoxy-D-glucopyranose + Protein N(pi)-phospho-L-histidine <-> D-Glucosamine 6-phosphate + a [protein]-L-histidine  (cytoplasm)
   Genes: XNR_RS01520 and XNR_RS11840

3. R08860
   L-fucose + Protein N(pi)-phospho-L-histidine <-> a [protein]-L-histidine + beta-L-fucose 1-phosphate(2-)  (cytoplasm)
   Genes: XNR_RS01520 and XNR_RS11840

4. protein-N(pi)-phosphohistidine:N-acetyl-D-glucosamine 6-phosphotransferase (R05199)
   N-Acetyl-D-glucosamine + Protein N(pi)-phospho-L-histidine <-> N-Acetyl-D-glucosamine 6-phosphate + a [protein]-L-histidine  (cytoplasm)
   Genes: XNR_RS01520 and XNR_RS11840

5. Chitosan N-acetylglucosaminohydrolase (R02833)
   H2O <-> chitosan + D-glucosaminide  (cytoplasm)
   Genes: XNR_RS24045 or XNR_RS03105

6. [1,4-(N-Acetyl-beta-D-glucosaminyl)]n glycanohydrolase (R01206)
   H2O <-> Chitin + N-Acetyl-D-glucosamine  (cytoplasm)
   Genes: XNR_RS07230 or XNR_RS05815 or XNR_RS04150 or XNR_RS26850 or XNR_RS07225 or XNR_RS20260

7. chitobiose N-acetylglucosaminohydrolase (R00022)
   N,N'-diacetylchitobiose + H2O <-> 2 N-Acetyl-D-glucosamine  (cytoplasm)
   Genes: XNR_RS10365 or XNR_RS21250

8. [1,4-(N-Acetyl-beta-D-glucosaminyl)]n glycanohydrolase (R02334)
   H2O <-> Chitin + N-acetyl-D-glucosaminide  (cytoplasm)
   Genes: XNR_RS07230 or XNR_RS05815 or XNR_RS04150 or XNR_RS26850 or XNR_RS07225 or XNR_RS20260

Genes: XNR_RS01520, XNR_RS11840, XNR_RS24045, XNR_RS03105, XNR_RS07230, XNR_RS05815, XNR_RS04150, XNR_RS26850, XNR_RS07225, XNR_RS20260, XNR_RS10365, XNR_RS21250